One subsystem of Path2Models BMID000000141583, a genome-scale metabolic model of Helicobacter felis (strain ATCC 49179 / NCTC 12436 / CS1): 15 reactions and 13 genes.
The model assigns no subsystems; reactions are grouped by the KEGG pathway of their KEGG reaction, so a group may be only a fragment of its pathway. Arrows are two-way because the pipeline did not curate directions.

1. L-Glutamate:ammonia ligase (ADP-forming), EC 6.3.1.2
   H(+) + L-glutamine zwitterion + ADP + phosphate ⇌ NH4(+) + ATP + L-glutamate  (intracellular)
   Genes: glnA [HFELIS_13510] or MetaCyc_GHMC_1357_MONOMER

2. L-glutamate:NAD+ oxidoreductase (transaminating), EC 1.4.1.14
   H(+) + NADH(2-) + 2-oxoglutarate + L-glutamine zwitterion ⇌ NAD(+) + 2 L-glutamate  (intracellular)
   Genes: HFELIS_RS00565 [HFELIS_01330]

3. L-Glutamate:NADP+ oxidoreductase (transaminating), EC 1.4.1.13
   H(+) + 2-oxoglutarate + L-glutamine zwitterion + NADPH ⇌ NADP(+) + 2 L-glutamate  (intracellular)
   Genes: HFELIS_RS00565 [HFELIS_01330]

4. L-glutamate:NAD+ oxidoreductase (deaminating), EC 1.4.1.2, 1.4.1.3, 1.4.1.4
   H2O + NAD(+) + L-glutamate ⇌ H(+) + NADH(2-) + NH4(+) + 2-oxoglutarate  (intracellular)
   Genes: HFELIS_RS00565 [HFELIS_01330]

5. L-Glutamate:NADP+ oxidoreductase (deaminating), EC 1.4.1.13, 1.4.1.2, 1.4.1.3, 1.4.1.4
   H2O + NADP(+) + L-glutamate ⇌ H(+) + NH4(+) + 2-oxoglutarate + NADPH  (intracellular)
   Genes: HFELIS_RS00565 [HFELIS_01330]

6. Formamide amidohydrolase, EC 3.5.1.49
   formamide + H2O ⇌ NH4(+) + formate  (intracellular)
   Genes: HFELIS_RS04360 [HFELIS_08730] or MetaCyc_GHMC_876_MONOMER

7. Reduced flavodoxin:dinitrogen oxidoreductase (ATP-hydrolysing), EC 1.19.6.1
   H2O + ATP + 6 a reduced flavodoxin + dinitrogen ⇌ 2 NH4(+) + 6 an oxidized flavodoxin + ADP + phosphate  (intracellular)
   Genes: HFELIS_RS01225 [HFELIS_02630]

8. reduced ferredoxin:dinitrogen oxidoreductase (ATP-hydrolysing), EC 1.18.6.1
   8 H(+) + 8 reduced ferredoxin + 16 H2O + 16 ATP + dinitrogen ⇌ 2 NH4(+) + 8 oxidized ferredoxin + 16 ADP + 16 phosphate + H2  (intracellular)
   Genes: HFELIS_RS01225 [HFELIS_02630]

9. nitrite:ferredoxin oxidoreductase, EC 1.7.7.2
   nitrite + 2 oxidized ferredoxin + H2O ⇌ 2 reduced ferredoxin + nitrate  (intracellular)
   Genes: napA [HFELIS_03130] or HFELIS_RS02265 [HFELIS_04660]

10. nitrite:acceptor oxidoreductase, EC 1.7.99.4
   nitrite + H2O + an oxidized electron acceptor ⇌ nitrate + AH2  (intracellular)
   Genes: napA [HFELIS_03130] or HFELIS_RS02265 [HFELIS_04660] or MetaCyc_GHMC_295_MONOMER

11. nitrite:NAD+ oxidoreductase, EC 1.17.3.2, 1.7.1.1, 1.7.1.2
   H(+) + NADH(2-) + nitrate ⇌ nitrite + H2O + NAD(+)  (intracellular)
   Genes: napA [HFELIS_03130] or HFELIS_RS02265 [HFELIS_04660]

12. ethylnitronate:oxygen 2-oxidoreductase (nitrite-forming), EC 1.13.12.16
   H(+) + nitrite + H2O + flavin mononucleotide + acetaldehyde ⇌ FMNH2 + nitroethane + dioxygen  (intracellular)
   Genes: HFELIS_RS01730 [HFELIS_03600]

13. nitrite:NADP+ oxidoreductase, EC 1.7.1.1, 1.7.1.2, 1.7.1.3
   H(+) + nitrate + NADPH ⇌ nitrite + H2O + NADP(+)  (intracellular)
   Genes: napA [HFELIS_03130] or HFELIS_RS02265 [HFELIS_04660]

14. Carbon-dioxide:ammonia ligase (ADP-forming,carbamate-phosphorylating), EC 6.3.4.16
   3 H(+) + carbamoyl phosphate(2-) + 2 ADP + phosphate ⇌ CO(2) + NH4(+) + H2O + 2 ATP  (intracellular)
   Genes: MetaCyc_GHMC_65_MONOMER

15. carbonate hydro-lyase (carbon-dioxide-forming), EC 1.6.5.4, 4.2.1.1
   H(+) + bicarbonate ⇌ CO(2) + H2O  (intracellular)
   Genes: HFELIS_RS03050 [HFELIS_06160] or MetaCyc_GHMC_611_MONOMER

Subsystem: Nitrogen metabolism